Transport in an organism or community that the file does not name
Subsystem of NT5021 (franciscozorrilla/melanie_screen_GEMs), a genome-scale metabolic model of an organism or community that the file does not name. It holds 102 reactions and 46 genes.
The model file names no subsystems; reactions are grouped by the subsystem or pathway that their identifiers have in BiGG, VMH, KEGG or MetaCyc, so a group may be only a fragment of its pathway.

- H+ [extracellular space] + 2 Hydroxymethyl phenol [extracellular space] <=> H+ [cytosol] + 2 Hydroxymethyl phenol [cytosol]. 2  hydroxymethyl phenol transport inout via proton symport, no gene assigned.
- H+ [extracellular space] + 2-Phosphoglycolate [extracellular space] <=> 2-Phosphoglycolate [cytosol] + H+ [cytosol]. 2 Phosphoglycolate transport inout via proton symport, no gene assigned.
- 3'-AMP [extracellular space] + H+ [extracellular space] <=> H+ [cytosol] + 3'-AMP [cytosol]. 3  AMP transport inout via proton symport, no gene assigned.
- 3'-cmp [extracellular space] + H+ [extracellular space] <=> H+ [cytosol] + 3'-cmp [cytosol]. 3  CMP transport in via proton symport, no gene assigned.
- 3'-GMP [extracellular space] + H+ [extracellular space] <=> H+ [cytosol] + 3'-GMP [cytosol]. Guanosine 3  phsophate transport inout via proton symport, no gene assigned.
- 3'-UMP [extracellular space] + H+ [extracellular space] <=> H+ [cytosol] + 3'-UMP [cytosol]. 3  UMP transport in via proton symport, no gene assigned.
- L Arabinitol [extracellular space] <=> L Arabinitol [cytosol]. L arabinitol transport via passive diffusion, no gene assigned.
- Phosphoenolpyruvate [cytosol] + N-Acetyl-D-glucosamine [extracellular space] => N-Acetyl-D-glucosamine 6-phosphate [cytosol] + Pyruvate [cytosol]. N-Acetyl-D-glucosamine transport via PEP:Pyr PTS, encoded by NZ_AP021898_1_1945 or (NZ_AP021898_1_1945 and NZ_AP021898_1_1946).
- Adenosine [extracellular space] + H+ [extracellular space] => Adenosine [cytosol] + H+ [cytosol]. Adenosine transport in via proton symport, no gene assigned.
- AMP [extracellular space] + H+ [extracellular space] <=> AMP [cytosol] + H+ [cytosol]. AMP transport inout via proton symport, no gene assigned.
- ATP [cytosol] + H2O [cytosol] + L-Arabinose [extracellular space] => ADP [cytosol] + L-Arabinose [cytosol] + H+ [cytosol] + Phosphate [cytosol]. L-arabinose transport via ABC system (EC 3.6.3.17), no gene assigned.
- L-Arabinose [extracellular space] + H+ [extracellular space] <=> L-Arabinose [cytosol] + H+ [cytosol]. L-arabinose transport via proton symport, encoded by NZ_AP021898_1_468.
- Phosphoenolpyruvate [cytosol] + Arbutin [extracellular space] => Arbutin 6-phosphate [cytosol] + Pyruvate [cytosol]. Arbutin transport via PEPPyr PTS, encoded by NZ_AP021898_1_1945 and NZ_AP021898_1_1946.
- L-Asparagine [extracellular space] + H+ [extracellular space] <=> L-Asparagine [cytosol] + H+ [cytosol]. L asparagine reversible transport via proton symport, no gene assigned.
- ATP [cytosol] + Calcium [cytosol] + H2O [cytosol] => ADP [cytosol] + H+ [cytosol] + Phosphate [cytosol] + Calcium [extracellular space]. Calcium efflux  via ABC system (EC 3.6.3, 3.6.3.8), encoded by NZ_AP021898_1_228.
- ATP [cytosol] + Cadmium [cytosol] + H2O [cytosol] => ADP [cytosol] + H+ [cytosol] + Phosphate [cytosol] + Cadmium [extracellular space]. Cadmium transport out via ABC system (EC 3.6.3.46), encoded by NZ_AP021898_1_1164 or NZ_AP021898_1_2026.
- ATP [cytosol] + H2O [cytosol] + Choline [extracellular space] => ADP [cytosol] + Choline [cytosol] + H+ [cytosol] + Phosphate [cytosol]. Choline transport via ABC system, encoded by NZ_AP021898_1_1453.
- ATP [cytosol] + H2O [cytosol] + Choline sulfate [extracellular space] => ADP [cytosol] + H+ [cytosol] + Phosphate [cytosol] + Choline sulfate [cytosol]. Choline sulfate transport in via ABC system, no gene assigned.
- H+ [extracellular space] + Chromate [cytosol] => H+ [cytosol] + Chromate [extracellular space]. Chromate transport out via proton antiport, no gene assigned.
- ATP [cytosol] + Cu2+ [cytosol] + H2O [cytosol] => ADP [cytosol] + H+ [cytosol] + Phosphate [cytosol] + Cu2+ [extracellular space]. Copper export via ATPase (EC 3.6.3.4), encoded by NZ_AP021898_1_825.
- ATP [cytosol] + H2O [cytosol] + L-Cysteine [extracellular space] => ADP [cytosol] + L-Cysteine [cytosol] + H+ [cytosol] + Phosphate [cytosol]. L-cysteine transport via ABC system (EC 3.6.3.21), no gene assigned.
- H+ [extracellular space] + Diacetyl [cytosol] => H+ [cytosol] + Diacetyl [extracellular space]. Diacetyl transport out via proton antiport, no gene assigned.
- D-Alanine [extracellular space] + H+ [extracellular space] <=> D-Alanine [cytosol] + H+ [cytosol]. D-alanine transport via proton symport, encoded by NZ_AP021898_1_44.
- Dodecanoate (n-C12:0) [periplasm] + H+ [periplasm] => Dodecanoate (n-C12:0) [cytosol] + H+ [cytosol]. Dodecanoate transport via proton symport, no gene assigned.
- ATP [cytosol] + H2O [cytosol] + Cys-Gly [extracellular space] => ADP [cytosol] + Cys-Gly [cytosol] + H+ [cytosol] + Phosphate [cytosol]. Dipeptide transport via ABC system  cgly, encoded by NZ_AP021898_1_153 and NZ_AP021898_1_154 and NZ_AP021898_1_379.
- H+ [extracellular space] + D-Serine [extracellular space] <=> H+ [cytosol] + D-Serine [cytosol]. D-serine transport via proton symport, encoded by NZ_AP021898_1_44.
- ATP [cytosol] + H2O [cytosol] + Fe2+ [extracellular space] => ADP [cytosol] + Fe2+ [cytosol] + H+ [cytosol] + Phosphate [cytosol]. Iron (II) transport via ABC system, encoded by NZ_AP021898_1_1157 or NZ_AP021898_1_134 or (NZ_AP021898_1_1157 and NZ_AP021898_1_1158).
- ATP [cytosol] + H2O [cytosol] + Fe3+ [extracellular space] => ADP [cytosol] + Fe3+ [cytosol] + H+ [cytosol] + Phosphate [cytosol]. Iron (III) transport via ABC system (EC 3.6.3.30), encoded by NZ_AP021898_1_1095 or NZ_AP021898_1_1254.
- ATP [cytosol] + H2O [cytosol] + 2 Citrate [extracellular space] + Fe3+ [extracellular space] => ADP [cytosol] + 2 Citrate [cytosol] + Fe3+ [cytosol] + H+ [cytosol] + Phosphate [cytosol]. Iron  III  dicitrate transport via ABC system, encoded by NZ_AP021898_1_1095.
- H+ [extracellular space] + Folate [extracellular space] <=> H+ [cytosol] + Folate [cytosol]. Folate transport via proton simport, no gene assigned.
- Phosphoenolpyruvate [cytosol] + D-Fructose [extracellular space] => D-Fructose 1-phosphate [cytosol] + Pyruvate [cytosol]. D-fructose transport via PEP:Pyr PTS, encoded by NZ_AP021898_1_1945 or NZ_AP021898_1_2233 or (NZ_AP021898_1_1945 and NZ_AP021898_1_1946).
- 2 Phosphate [cytosol] + D-Glucose 1-phosphate [extracellular space] => D-Glucose 1-phosphate [cytosol] + 2 Phosphate [extracellular space]. Glucose 1 phosphate transport via phosphate antiport, no gene assigned.
- ATP [cytosol] + H2O [cytosol] + Galactomannan(n=4 repeat units mannose, alpha-1,4 man) [extracellular space] => ADP [cytosol] + H+ [cytosol] + Phosphate [cytosol] + Galactomannan(n=4 repeat units mannose, alpha-1,4 man) [cytosol]. Galactomannan transport via ABC system, encoded by NZ_AP021898_1_2037 and NZ_AP021898_1_379.
- ATP [cytosol] + H2O [cytosol] + Galactomannan(n=6 repeat units mannose, alpha-1,4 man) [extracellular space] => ADP [cytosol] + H+ [cytosol] + Phosphate [cytosol] + Galactomannan(n=6 repeat units mannose, alpha-1,4 man) [cytosol]. Galactomannan transport via ABC system, encoded by NZ_AP021898_1_2037 and NZ_AP021898_1_379.
- D-Galactose [extracellular space] + H+ [extracellular space] => D-Galactose [cytosol] + H+ [cytosol]. D galactose transport in via proton symport, encoded by NZ_AP021898_1_468.
- Phosphoenolpyruvate [cytosol] + Galactitol [extracellular space] => Galactitol 1-phosphate [cytosol] + Pyruvate [cytosol]. Galactitol transport via PEP:Pyr PTS, encoded by NZ_AP021898_1_1945.
- D-Galacturonate [extracellular space] + H+ [extracellular space] <=> D-Galacturonate [cytosol] + H+ [cytosol]. D-galacturonate transport via proton symport, reversible, encoded by NZ_AP021898_1_1497.
- Phosphoenolpyruvate [cytosol] + D-Glucosamine [extracellular space] => D-Glucosamine 6-phosphate [cytosol] + Pyruvate [cytosol]. D-glucosamine transport via PEP:Pyr PTS, encoded by NZ_AP021898_1_1945 or (NZ_AP021898_1_1945 and NZ_AP021898_1_1946).
- ATP [cytosol] + H2O [cytosol] + Glucomannan (n=4 repeat units, glc beta-1,4 man) [extracellular space] => ADP [cytosol] + H+ [cytosol] + Phosphate [cytosol] + Glucomannan (n=4 repeat units, glc beta-1,4 man) [cytosol]. Glucomannan transport via ABC system, encoded by NZ_AP021898_1_2037 and NZ_AP021898_1_379.
- ATP [cytosol] + H2O [cytosol] + Glucomannan (n=6 repeat units, glc beta-1,4 man) [extracellular space] => ADP [cytosol] + H+ [cytosol] + Phosphate [cytosol] + Glucomannan (n=6 repeat units, glc beta-1,4 man) [cytosol]. Glucomannan transport via ABC system, encoded by NZ_AP021898_1_2037 and NZ_AP021898_1_379.
- Phosphoenolpyruvate [cytosol] + D-Glucose [extracellular space] => D-Glucose 6-phosphate [cytosol] + Pyruvate [cytosol]. D-glucose transport via PEP:Pyr PTS, encoded by NZ_AP021898_1_1945 or (NZ_AP021898_1_1945 and NZ_AP021898_1_1946).
- D-Glucuronate [extracellular space] + H+ [extracellular space] <=> D-Glucuronate [cytosol] + H+ [cytosol]. D-glucuronate transport via proton symport, reversible, encoded by NZ_AP021898_1_1497.
- ATP [cytosol] + H2O [cytosol] + L-Glutamine [extracellular space] => ADP [cytosol] + L-Glutamine [cytosol] + H+ [cytosol] + Phosphate [cytosol]. L-glutamine transport via ABC system (EC 3.6.3.21), encoded by NZ_AP021898_1_1064.
- ATP [cytosol] + H2O [cytosol] + L-Glutamate [extracellular space] => ADP [cytosol] + L-Glutamate [cytosol] + H+ [cytosol] + Phosphate [cytosol]. L-glutamate transport via ABC system (EC 3.6.3.21), encoded by NZ_AP021898_1_1518 and NZ_AP021898_1_1519.
- ATP [cytosol] + H2O [cytosol] + Beta-1,3/1,4-glucan (Barley, n=6, Glc beta1->3,4 Glc) [extracellular space] => ADP [cytosol] + H+ [cytosol] + Phosphate [cytosol] + Beta-1,3/1,4-glucan (Barley, n=6, Glc beta1->3,4 Glc) [cytosol]. Glucan transport via ATP transporter, no gene assigned.
- ATP [cytosol] + H2O [cytosol] + Beta-1,3/1,4-glucan (Barley, n=4, Glc beta1->3,4 Glc) [extracellular space] => ADP [cytosol] + H+ [cytosol] + Phosphate [cytosol] + Beta-1,3/1,4-glucan (Barley, n=4, Glc beta1->3,4 Glc) [cytosol]. Glucan transport via ATP transporter, no gene assigned.
- Glycogen [extracellular space] => Glycogen [cytosol]. Glycogen transport in, no gene assigned.
- H+ [periplasm] + Hexadecanoate (n-C16:0) [periplasm] => H+ [cytosol] + Hexadecanoate (n-C16:0) [cytosol]. Hexadecanoate transport via proton symport, encoded by NZ_AP021898_1_1881.
- Hg2+ [extracellular space] <=> Hg2+ [cytosol]. Mercury transport, no gene assigned.
- H+ [extracellular space] + 4-Hydroxyphenylacetate [extracellular space] <=> H+ [cytosol] + 4-Hydroxyphenylacetate [cytosol]. Ydroxyphenylacetate transport in via proton symporter, no gene assigned.
- H+ [extracellular space] + Hydroquinone [extracellular space] <=> H+ [cytosol] + Hydroquinone [cytosol]. Hydroquinone transport inout via proton symport, no gene assigned.
- H+ [extracellular space] + Myo-Inositol [extracellular space] <=> H+ [cytosol] + Myo-Inositol [cytosol]. Inositol transport in via proton symport, encoded by NZ_AP021898_1_468.
- ATP [cytosol] + H2O [cytosol] + Potassium [extracellular space] => ADP [cytosol] + H+ [cytosol] + Potassium [cytosol] + Phosphate [cytosol]. Potassium ABC transporter (EC 3.6.3.12), encoded by NZ_AP021898_1_1225 or (NZ_AP021898_1_1224 and NZ_AP021898_1_1225) or (NZ_AP021898_1_872 and NZ_AP021898_1_873) or (NZ_AP021898_1_873 and NZ_AP021898_1_874).
- Potassium [extracellular space] => Potassium [cytosol]. Potassium transport via uniport (facilitated diffusion), encoded by NZ_AP021898_1_245.
- ATP [cytosol] + H2O [cytosol] + Lactose [extracellular space] => ADP [cytosol] + H+ [cytosol] + Lactose [cytosol] + Phosphate [cytosol]. Lactose transport via ABC system (import), no gene assigned.
- L-Lactate [cytosol] + H+ [extracellular space] => H+ [cytosol] + L-Lactate [extracellular space]. L LACt3, no gene assigned.
- ATP [cytosol] + H2O [cytosol] + Maltoheptaose [extracellular space] => ADP [cytosol] + H+ [cytosol] + Maltoheptaose [cytosol] + Phosphate [cytosol]. MALTHPabc, no gene assigned.
- Phosphoenolpyruvate [cytosol] + Maltose [extracellular space] => Maltose 6'-phosphate [cytosol] + Pyruvate [cytosol]. Maltose transport via PEP:Pyr PTS, encoded by NZ_AP021898_1_1945 or (NZ_AP021898_1_1945 and NZ_AP021898_1_1946).
- Phosphoenolpyruvate [cytosol] + D-Mannose [extracellular space] => D-Mannose 6-phosphate [cytosol] + Pyruvate [cytosol]. D-mannose transport via PEP:Pyr PTS, encoded by NZ_AP021898_1_1945 or NZ_AP021898_1_2233 or (NZ_AP021898_1_1945 and NZ_AP021898_1_1946 and NZ_AP021898_1_2233).
- ATP [cytosol] + H2O [cytosol] + L-Methionine [extracellular space] => ADP [cytosol] + H+ [cytosol] + L-Methionine [cytosol] + Phosphate [cytosol]. L-methionine transport via ABC system, encoded by NZ_AP021898_1_116 or NZ_AP021898_1_171.
- ATP [cytosol] + H2O [cytosol] + L Methionine S oxide [extracellular space] => ADP [cytosol] + H+ [cytosol] + Phosphate [cytosol] + L Methionine S oxide [cytosol]. L methionine S oxide transport via ABC system, encoded by NZ_AP021898_1_171.
- ATP [cytosol] + H2O [cytosol] + L methionine R oxide [extracellular space] => ADP [cytosol] + H+ [cytosol] + Phosphate [cytosol] + L methionine R oxide [cytosol]. L methionine R oxide transport via ABC system, encoded by NZ_AP021898_1_171.
- ATP [cytosol] + H2O [cytosol] + Mn2+ [extracellular space] => ADP [cytosol] + H+ [cytosol] + Mn2+ [cytosol] + Phosphate [cytosol]. Manganese transport via ABC system (EC 3.6.3.35), encoded by NZ_AP021898_1_1064 or NZ_AP021898_1_64 or NZ_AP021898_1_65.
- Phosphoenolpyruvate [cytosol] + D-Mannitol [extracellular space] => D-Mannitol 1-phosphate [cytosol] + Pyruvate [cytosol]. Mannitol transport via PEP:Pyr PTS, encoded by NZ_AP021898_1_1945 or (NZ_AP021898_1_1945 and NZ_AP021898_1_1946).
- 3 H+ [cytosol] + H2O [cytosol] + Nicotinamide adenine dinucleotide phosphate - reduced [cytosol] + CO2 [periplasm] + Plastoquinone [periplasm] => Bicarbonate [cytosol] + Nicotinamide adenine dinucleotide phosphate [cytosol] + 3 H+ [periplasm] + Plastoquinol [periplasm]. Active co2 transporter facilitator (periplasm), encoded by NZ_AP021898_1_1791 or (NZ_AP021898_1_1791 and NZ_AP021898_1_2348).
- ATP [cytosol] + H2O [cytosol] + Nickel [extracellular space] => ADP [cytosol] + H+ [cytosol] + Nickel [cytosol] + Phosphate [cytosol]. Nickel transport via ABC system (EC 3.6.3.24), encoded by NZ_AP021898_1_102.
- H+ [periplasm] + Undecaprenyl diphosphate galactose-rhamnose-mannose-abequose-acetyl [cytosol] => H+ [cytosol] + Undecaprenyl diphosphate galactose-rhamnose-mannose-abequose-acetyl [periplasm]. O-antigen unit (O5) translocase, no gene assigned.
- Undecaprenyl diphosphate galactose-rhamnose-mannose-abequose-acetyl [periplasm] => Undecaprenyl diphosphate galactose-rhamnose-mannose-abequose-acetyl [extracellular space]. O-antigen unit (O5) translocase, no gene assigned.
- H+ [periplasm] + Octadecanoate (n-C18:0) [periplasm] => H+ [cytosol] + Octadecanoate (n-C18:0) [cytosol]. Octadecanoate transport via proton symport, no gene assigned.
- H+ [periplasm] + Octadecenoate (n-C18:1) [periplasm] => H+ [cytosol] + Octadecenoate (n-C18:1) [cytosol]. Octadecenoate transport via proton symport, no gene assigned.
- Phthiocerol dimycocerosate A (Mtb) [cytosol] => Phthiocerol dimycocerosate A (Mtb) [extracellular space]. Pdima translocase, no gene assigned.
- ATP [cytosol] + H2O [cytosol] + Phosphate [extracellular space] => ADP [cytosol] + H+ [cytosol] + 2 Phosphate [cytosol]. Phosphate transport via ABC system (EC 3.6.3.27), encoded by NZ_AP021898_1_1418 or NZ_AP021898_1_1422.
- ATP [cytosol] + H2O [cytosol] + L-Proline [extracellular space] => ADP [cytosol] + H+ [cytosol] + Phosphate [cytosol] + L-Proline [cytosol]. L-proline transport via ABC system, encoded by NZ_AP021898_1_407.
- ATP [cytosol] + H2O [cytosol] + Putrescine [extracellular space] => ADP [cytosol] + H+ [cytosol] + Phosphate [cytosol] + Putrescine [cytosol]. Putrescine transport via ABC system (EC 3.6.3.31), encoded by NZ_AP021898_1_407.
- Putrescine [cytosol] + Agmatine [periplasm] <=> Agmatine [cytosol] + Putrescine [periplasm]. Agmatine/putrescine antiporter (periplasm), no gene assigned.
- H+ [extracellular space] + Raffinose [extracellular space] => H+ [cytosol] + Raffinose [cytosol]. Raffinose transport in via proton symport, no gene assigned.
- ATP [cytosol] + H2O [cytosol] + L-Rhamnose [extracellular space] => ADP [cytosol] + H+ [cytosol] + Phosphate [cytosol] + L-Rhamnose [cytosol]. L-rhamnose transport (ATP-dependent), encoded by NZ_AP021898_1_2037 and NZ_AP021898_1_2038 and NZ_AP021898_1_2040.
- Phosphoenolpyruvate [cytosol] + Salicin [extracellular space] => Pyruvate [cytosol] + Salicin 6-phosphate [cytosol]. Salicin transport via PEP:Pyr PTS, encoded by NZ_AP021898_1_1945 and NZ_AP021898_1_1946.
- H+ [extracellular space] + Shikimate [extracellular space] <=> H+ [cytosol] + Shikimate [cytosol]. SKMt2, no gene assigned.
- H+ [extracellular space] + Sulfate [extracellular space] => H+ [cytosol] + Sulfate [cytosol]. Sulfate transport in via proton symport, encoded by NZ_AP021898_1_862.
- Sulfur [extracellular space] <=> Sulfur [cytosol]. Sulfur diffusion, spontaneous (no gene).
- Phosphoenolpyruvate [cytosol] + Sucrose [extracellular space] => Pyruvate [cytosol] + Sucrose 6-phosphate [cytosol]. Sucrose transport via PEP:Pyr PTS, encoded by NZ_AP021898_1_1945 or (NZ_AP021898_1_1945 and NZ_AP021898_1_1946).
- ATP [cytosol] + H2O [cytosol] + Sulfate [extracellular space] => ADP [cytosol] + H+ [cytosol] + Phosphate [cytosol] + Sulfate [cytosol]. Sulfate transport via ABC system (EC 3.6.3.25), encoded by NZ_AP021898_1_1095 or NZ_AP021898_1_739.
- ATP [cytosol] + H2O [cytosol] + Taurine [extracellular space] => ADP [cytosol] + H+ [cytosol] + Phosphate [cytosol] + Taurine [cytosol]. Taurine transport via ABC system (EC 3.6.3.36), encoded by NZ_AP021898_1_407.
- H+ [extracellular space] + Thymine [extracellular space] <=> H+ [cytosol] + Thymine [cytosol]. Thymine transport inout via proton symport, no gene assigned.
- H+ [extracellular space] + L-Threonine [extracellular space] <=> H+ [cytosol] + L-Threonine [cytosol]. L threonine reversible transport via proton symport, no gene assigned.
- ATP [cytosol] + H2O [cytosol] + Trehalose [extracellular space] => ADP [cytosol] + H+ [cytosol] + Phosphate [cytosol] + Trehalose [cytosol]. Trehalose  transport via ABC system, no gene assigned.
- Phosphoenolpyruvate [cytosol] + Trehalose [extracellular space] => Pyruvate [cytosol] + Alpha,alpha'-Trehalose 6-phosphate [cytosol]. Trehalose transport via PEP:Pyr PTS (EC 2.7.1.69), encoded by NZ_AP021898_1_1945 or (NZ_AP021898_1_1945 and NZ_AP021898_1_1946).
- ATP [cytosol] + H2O [cytosol] + Thiosulfate [extracellular space] => ADP [cytosol] + H+ [cytosol] + Phosphate [cytosol] + Thiosulfate [cytosol]. Thiosulfate transport via ABC system (EC 3.6.3.25), encoded by NZ_AP021898_1_1095 or NZ_AP021898_1_739.
- H+ [periplasm] + Tetradecanoate (n-C14:0) [periplasm] => H+ [cytosol] + Tetradecanoate (n-C14:0) [cytosol]. Tetradecanoate transport via proton symport, no gene assigned.
- H+ [extracellular space] + UMP [extracellular space] <=> H+ [cytosol] + UMP [cytosol]. UMP transport in via proton symport, no gene assigned.
- H+ [extracellular space] + Xanthine [extracellular space] => H+ [cytosol] + Xanthine [cytosol]. Xanthine transport in via proton symport, no gene assigned.
- ATP [cytosol] + H2O [cytosol] + D-Xylose [extracellular space] => ADP [cytosol] + H+ [cytosol] + Phosphate [cytosol] + D-Xylose [cytosol]. D-xylose transport via ABC system, encoded by NZ_AP021898_1_2037 and NZ_AP021898_1_2038 and NZ_AP021898_1_2040.
- ATP [cytosol] + H2O [cytosol] + Xylan (4 backbone units, 1 glcur side chain) [extracellular space] => ADP [cytosol] + H+ [cytosol] + Phosphate [cytosol] + Xylan (4 backbone units, 1 glcur side chain) [cytosol]. Oligo-xylan ABC transport, encoded by NZ_AP021898_1_2037 and NZ_AP021898_1_2038 and NZ_AP021898_1_2040.
- H+ [extracellular space] + D-Xylose [extracellular space] => H+ [cytosol] + D-Xylose [cytosol]. D-xylose transport in via proton symport, encoded by NZ_AP021898_1_468.
- ATP [cytosol] + H2O [cytosol] + Zinc [extracellular space] => ADP [cytosol] + H+ [cytosol] + Phosphate [cytosol] + Zinc [cytosol]. Zinc transport via ABC system (EC 3.6.3.5), encoded by NZ_AP021898_1_1064 or NZ_AP021898_1_65.
- ATP [cytosol] + H2O [cytosol] + R Acetoin [extracellular space] => ADP [cytosol] + H+ [cytosol] + Phosphate [cytosol] + R Acetoin [cytosol]. Acetoin transport via ABC system, encoded by NZ_AP021898_1_116 and NZ_AP021898_1_117.
- ATP [cytosol] + H2O [cytosol] + R Acetoin [cytosol] => ADP [cytosol] + H+ [cytosol] + Phosphate [cytosol] + R Acetoin [extracellular space]. Acetoin efflux  via ABC system, encoded by NZ_AP021898_1_116 and NZ_AP021898_1_117.
- H+ [extracellular space] + Nitrite [extracellular space] <=> H+ [cytosol] + Nitrite [cytosol]. Nitrite transport in via proton symport, reversible, no gene assigned.
- Nitrite [cytosol] + Nitrate [extracellular space] => Nitrate [cytosol] + Nitrite [extracellular space]. Nitrate transport in via nitrite antiport, no gene assigned.
- ATP [cytosol] + H2O [cytosol] + D-Ribose [extracellular space] => ADP [cytosol] + H+ [cytosol] + Phosphate [cytosol] + D-Ribose [cytosol]. D-ribose transport via ABC system (EC 3.6.3.17), encoded by NZ_AP021898_1_2287.
- ATP [cytosol] + H2O [cytosol] + D-Ribose [cytosol] => ADP [cytosol] + H+ [cytosol] + Phosphate [cytosol] + D-Ribose [extracellular space]. D ribose transport out via ABC system, encoded by NZ_AP021898_1_2287.

Genes: NZ_AP021898_1_1945, NZ_AP021898_1_1946, NZ_AP021898_1_116, NZ_AP021898_1_117, NZ_AP021898_1_468, NZ_AP021898_1_228, NZ_AP021898_1_1164, NZ_AP021898_1_2026, NZ_AP021898_1_1453, NZ_AP021898_1_825, NZ_AP021898_1_44, NZ_AP021898_1_153, NZ_AP021898_1_154, NZ_AP021898_1_379, NZ_AP021898_1_1157, NZ_AP021898_1_134, NZ_AP021898_1_1158, NZ_AP021898_1_1095, NZ_AP021898_1_1254, NZ_AP021898_1_2233, NZ_AP021898_1_2037, NZ_AP021898_1_1497, NZ_AP021898_1_1064, NZ_AP021898_1_1518, NZ_AP021898_1_1519, NZ_AP021898_1_1881, NZ_AP021898_1_1225, NZ_AP021898_1_1224, NZ_AP021898_1_872, NZ_AP021898_1_873, NZ_AP021898_1_874, NZ_AP021898_1_245, NZ_AP021898_1_171, NZ_AP021898_1_64, NZ_AP021898_1_65, NZ_AP021898_1_1791, NZ_AP021898_1_2348, NZ_AP021898_1_102, NZ_AP021898_1_1418, NZ_AP021898_1_1422, NZ_AP021898_1_407, NZ_AP021898_1_2287, NZ_AP021898_1_2038, NZ_AP021898_1_2040, NZ_AP021898_1_862, NZ_AP021898_1_739